AGORA2 Campylobacter jejuni subsp jejuni LMG 23218: Terpenoid backbone biosynthesis
Organism: Campylobacter jejuni subsp jejuni LMG 23218
15 reactions and 10 genes.

- Glyceraldehyde 3-phosphate + H+ + Pyruvate -> CO2 + 1-deoxy-D-xylulose 5-phosphate in the cytosol. 1-deoxy-D-xylulose 5-phosphate synthase (EC 4.1.3.37), encoded by 889240.3.1206.peg.
- 1-deoxy-D-xylulose 5-phosphate + H+ + NADPH <-> 2-C-methyl-D-erythritol 4-phosphate + NADP+ in the cytosol. 1-deoxy-D-xylulose reductoisomerase, reversible (EC 1.1.1.267), encoded by CJE102_RS03820 or WP_002871960.1.
- 2-C-methyl-D-erythritol 4-phosphate + CTP + H+ -> 4-(cytidine 5-diphospho)-2-C-methyl-D-erythritol + Diphosphate in the cytosol. 2-C-methyl-D-erythritol 4-phosphate cytidylyltransferase (EC 2.7.7.60), encoded by CJE102_RS00380.
- 4-(cytidine 5-diphospho)-2-C-methyl-D-erythritol + ATP -> 2-phospho-4-(cytidine 5-diphospho)-2-C-methyl-D-erythritol + ADP + H+ in the cytosol. 4-(cytidine 5-diphospho)-2-C-methyl-D-erythritol kinase (EC 2.7.1.148), encoded by CJE102_RS06445.
- 2-phospho-4-(cytidine 5-diphospho)-2-C-methyl-D-erythritol -> 2-C-methyl-D-erythritol 2,4-cyclodiphosphate + CMP in the cytosol. 2-C-methyl-D-erythritol 2,4-cyclodiphosphate synthase (EC 4.6.1.12), encoded by CJE102_RS00380.
- 2-C-methyl-D-erythritol 2,4-cyclodiphosphate + NADH -> 1-hydroxy-2-methyl-2-(E)-butenyl 4-diphosphate + H2O + NAD+ in the cytosol. 2C-methyl-D-erythritol 2,4 cyclodiphosphate dehydratase (EC 1.17.7.1), encoded by CJE102_RS01665.
- 1-hydroxy-2-methyl-2-(E)-butenyl 4-diphosphate + H+ + NADH -> Dimethylallyl diphosphate + H2O + NAD+ in the cytosol. 1-hydroxy-2-methyl-2-(E)-butenyl 4-diphosphate reductase (dmpp) (EC 1.17.1.2), encoded by WP_002857098.1 or CJE102_RS01315.
- 1-hydroxy-2-methyl-2-(E)-butenyl 4-diphosphate + H+ + NADPH <-> Dimethylallyl diphosphate + H2O + NADP+ in the cytosol. 4-hydroxy-3-methylbut-2-enyl diphosphate reductase (NADP), reversible (EC 1.17.1.2), encoded by CJE102_RS01315 or WP_002857098.1.
- Dimethylallyl diphosphate + Leachianone G <-> Diphosphate + Sophoraflavanone G in the cytosol. dimethylallyl-diphosphate:leachianone-G 2-dimethylallyltransferase, encoded by CJE102_RS01030.
- 1-hydroxy-2-methyl-2-(E)-butenyl 4-diphosphate + H+ + NADH -> H2O + Isopentenyl diphosphate + NAD+ in the cytosol. 1-hydroxy-2-methyl-2-(E)-butenyl 4-diphosphate reductase (ipdp) (EC 1.17.1.2), encoded by WP_002857098.1 or CJE102_RS01315.
- all-trans-Heptaprenyl diphosphate + Isopentenyl diphosphate -> all-trans-Octaprenyl diphosphate + Diphosphate in the cytosol. all-trans-Heptaprenyltransferase (EC 2.5.1.90), no gene assigned.
- all-trans-Hexaprenyl diphosphate + Isopentenyl diphosphate -> all-trans-Heptaprenyl diphosphate + Diphosphate in the cytosol. trans-hexaprenyltranstransferase (EC 2.5.1.30), no gene assigned.
- Farnesyl diphosphate + 3 Isopentenyl diphosphate -> all-trans-Hexaprenyl diphosphate + 3 Diphosphate in the cytosol. Hexaprenyl-pyrophosphate-synthase (EC 2.5.1.83), no gene assigned.
- 1-hydroxy-2-methyl-2-(E)-butenyl 4-diphosphate + H+ + NADPH -> H2O + Isopentenyl diphosphate + NADP+ in the cytosol. isopentenyl-diphosphateNAD(P)+ oxidoreductase (EC 1.17.1.2), encoded by WP_002857098.1 or CJE102_RS01315.
- H2O + O2 + Prenyl-L-cysteine -> L-cysteine + Hydrogen peroxide + Prenal in the cytosol. S-prenyl-L-cysteine:oxygen oxidoreductase, encoded by WP_002871807.1.

Genes: CJE102_RS06445, WP_002857098.1, CJE102_RS01315, CJE102_RS03820, WP_002871960.1, 889240.3.1206.peg, CJE102_RS01030, CJE102_RS01665, CJE102_RS00380, WP_002871807.1